EMBL GEMs Massilibacterium senegalense mt8: Glutamate metabolism
Organism: Massilibacterium senegalense mt8
3 reactions and 3 genes.
The model file names no subsystems; reactions are grouped by the subsystem or pathway that their identifiers have in BiGG, VMH, KEGG or MetaCyc, so a group may be only a fragment of its pathway.

1. Glutamine synthetase (GLNS), EC 6.3.1.2
   ATP + L-Glutamate + Ammonium => ADP + L-Glutamine + H+ + Phosphate  (cytosol)
   Genes: WP_062197946.1

2. Glutamate dehydrogenase  NAD (GLUDxi), EC 1.4.1.4
   L-Glutamate + H2O + NAD+ => 2-Oxoglutarate + H+ + NADH + Ammonium  (cytosol)
   Genes: WP_062198035.1

3. Glutamate dehydrogenase (NADP) (GLUDy), EC 1.4.1.4
   L-Glutamate + H2O + NADP+ <=> 2-Oxoglutarate + H+ + NADPH + Ammonium  (cytosol)
   Genes: WP_062200357.1

Genes: WP_062197946.1, WP_062198035.1, WP_062200357.1